Fatty acid oxidation in Escherichia coli P0301867 2
Subsystem of AGORA2 Escherichia coli P0301867 2, a genome-scale metabolic model of Escherichia coli P0301867 2, version 2.01. It holds 10 reactions and 8 genes.

reaction | equation | compartment | EC | gene rule | PMID
acetyl-CoA C-acyltransferase (butanoyl-CoA) (r) | Acetyl-CoA + Butanoyl-CoA <-> 3-Oxohexanoyl-CoA + CoA | cytosol | 2.3.1.16 | (ECP03018672_RS13225 or ECP03018672_RS12645 or ECP03018672_RS21885) or (ECP03018672_RS13225 or ECP03018672_RS15620 or ECP03018672_RS12645 or ECP03018672_RS21885) | -
acetyl-CoA C-acyltransferase (hexanoyl-CoA) (r) | Acetyl-CoA + Hexanoyl-CoA (n-C6:0CoA) <-> 3-Oxooctanoyl-CoA + CoA | cytosol | 2.3.1.16 | ECP03018672_RS13225 or ECP03018672_RS12645 or ECP03018672_RS21885 | -
acetyl-CoA C-acyltransferase (octanoyl-CoA) (r) | Acetyl-CoA + Octanoyl-CoA (n-C8:0CoA) <-> 3-Oxodecanoyl-CoA + CoA | cytosol | 2.3.1.16 | ECP03018672_RS13225 or ECP03018672_RS12645 or ECP03018672_RS21885 | -
acetyl-CoA C-acyltransferase (decanoyl-CoA) (r) | Acetyl-CoA + Decanoyl-CoA (n-C10:0CoA) <-> 3-Oxododecanoyl-CoA + CoA | cytosol | 2.3.1.16 | ECP03018672_RS21885 or ECP03018672_RS13225 or ECP03018672_RS12645 | -
acetyl-CoA C-acyltransferase (dodecanoyl-CoA) (r) | Acetyl-CoA + Dodecanoyl-CoA (n-C12:0CoA) <-> 3-Oxotetradecanoyl-CoA + CoA | cytosol | 2.3.1.16 | ECP03018672_RS21885 or ECP03018672_RS12645 or ECP03018672_RS13225 | -
acetyl-CoA C-acyltransferase (tetradecanoyl-CoA) (r) | Acetyl-CoA + Tetradecanoyl-CoA (n-C14:0CoA) <-> 3-oxopalmitoyl-CoA(4-) + CoA | cytosol | 2.3.1.16 | ECP03018672_RS21885 or ECP03018672_RS13225 or ECP03018672_RS12645 | -
Acetyl Coenzyme A Acp Transacylase | acyl carrier protein + Acetyl-CoA <-> Acetyl-ACP + CoA | cytosol | 2.3.1.38 | ECP03018672_RS06665 and ECP03018672_RS06645 | -
Butyrobetainyl-CoA conversion to crotonobetainyl-CoA | gamma-butyrobetainyl-CoA + NAD+ <-> crotonobetainyl-CoA + H+ + NADH | cytosol | - | - | -
crotonobetainyl-CoA: carnitine CoA transferase | L-Carnitine + crotonobetainyl-CoA <-> L-Carnitinyl-CoA + crotonobetaine | cytosol | 2.8.3.21 | ECP03018672_RS00540 | -
Malonyl Coenzyme A-Acp Transacylase | acyl carrier protein + Malonyl-CoA <-> CoA + Malonyl-[acyl-carrier protein] | cytosol | 2.3.1.85 | ECP03018672_RS06650 | -